Path2Models BMID000000140903: D-Glutamine and D-glutamate metabolism
Organism: Desulfotomaculum ruminis (strain ATCC 23193 / DSM 2154 / NCIB 8452 / DL)
6 reactions and 14 genes.
The model assigns no subsystems; reactions are grouped by the KEGG pathway of their KEGG reaction, so a group may be only a fragment of its pathway. Arrows are two-way because the pipeline did not curate directions.

- H(+) + ADP + phosphate + UDP-N-acetylmuramoyl-L-alanyl-D-glutamate(4-) <-> UDP-N-acetylmuramoyl-L-alaninate(3-) + ATP + D-glutamate in the intracellular. UDP-N-acetylmuramoyl-L-alanine:D-glutamate ligase(ADP-forming) (EC 6.3.2.9), encoded by Desru_3349 or MetaCyc_GCNL_3598_MONOMER. KEGG R02783.
- L-glutamate <-> D-glutamate in the intracellular. glutamate racemase (EC 5.1.1.3), encoded by Desru_2848 or MetaCyc_GCNL_3096_MONOMER. KEGG R00260.
- H(+) + UDP-N-acetylmuramoyl-L-alaninate(3-) + ADP + phosphate <-> ATP + L-alanine zwitterion + UDP-N-acetyl-alpha-D-muramate in the intracellular. UDP-N-acetylmuramate:L-alanine ligase (ADP-forming) (EC 6.3.2.8), encoded by Desru_3346 or MetaCyc_GCNL_3595_MONOMER. KEGG R03193.
- H2O + L-glutamine zwitterion <-> NH4(+) + L-glutamate in the intracellular. L-Glutamine amidohydrolase (EC 1.4.1.13, 1.4.7.1, 3.5.1.2, 3.5.1.38, 4.3.3.6, 6.3.5.4, 6.3.5.5), encoded by Desru_0446 or Desru_0825 or Desru_0826. KEGG R00256.
- H2O + NAD(+) + L-glutamate <-> H(+) + NADH(2-) + NH4(+) + 2-oxoglutarate in the intracellular. L-glutamate:NAD+ oxidoreductase (deaminating) (EC 1.4.1.2, 1.4.1.3, 1.4.1.4), encoded by Desru_0556 or Desru_0828 or Desru_2322 or Desru_2956 or Desru_3075. KEGG R00243.
- H2O + NADP(+) + L-glutamate <-> H(+) + NH4(+) + 2-oxoglutarate + NADPH in the intracellular. L-Glutamate:NADP+ oxidoreductase (deaminating) (EC 1.4.1.13, 1.4.1.2, 1.4.1.3, 1.4.1.4), encoded by Desru_0556 or Desru_0828 or Desru_2322 or Desru_2956 or Desru_3075. KEGG R00248.